Transport in Limosilactobacillus coleohominis DSM 14060
Subsystem of Lactobacillus coleohominis DSM 14060 (Tjmoutinho/Lactobacillus), a genome-scale metabolic model of Limosilactobacillus coleohominis DSM 14060. It holds 89 reactions and 73 genes.
The model file names no subsystems; reactions are grouped by the subsystem or pathway that their identifiers have in BiGG, VMH, KEGG or MetaCyc, so a group may be only a fragment of its pathway.

- H2O [cytosol] + ATP [cytosol] + L-methionine R-oxide [extracellular] => ADP [cytosol] + Phosphate [cytosol] + H+ [cytosol] + L-methionine R-oxide [cytosol]. L-methionine R-oxide transport via ABC system, encoded by (887896_._3_._peg_._2074 or 887896_._3_._peg_._2570 or 887896_._3_._peg_._627) and 887896_._3_._peg_._482.
- H2O [cytosol] + ATP [cytosol] + Pb [cytosol] => ADP [cytosol] + Phosphate [cytosol] + H+ [cytosol] + Pb [extracellular]. Lead (Pb+2) ABC transporter, encoded by 887896_._3_._peg_._1905 or 887896_._3_._peg_._249 or 887896_._3_._peg_._250.
- Glycine [extracellular] + H+ [extracellular] <=> Glycine [cytosol] + H+ [cytosol]. glycine transport in/out via proton symport (EC 2.A.3.1.-), encoded by 887896_._3_._peg_._2383 or 887896_._3_._peg_._2574 or 887896_._3_._peg_._2575 or 887896_._3_._peg_._574.
- H2O [cytosol] + ATP [cytosol] + L-alanylglycine [extracellular] => ADP [cytosol] + Phosphate [cytosol] + H+ [cytosol] + L-alanylglycine [cytosol]. oligopeptide-transporting ATPase (EC 3.6.3.23, 3.A.1.5.-), encoded by (887896_._3_._peg_._1870 or 887896_._3_._peg_._2020) or 887896_._3_._peg_._2675 or (887896_._3_._peg_._2019 or 887896_._3_._peg_._2386) or 887896_._3_._peg_._2677.
- H2O [cytosol] + ATP [cytosol] + ala-L-Thr-L [extracellular] => ADP [cytosol] + Phosphate [cytosol] + H+ [cytosol] + ala-L-Thr-L [cytosol]. Dipeptide transport via ABC system (ala-thr) (EC 3.A.1.5.-), encoded by (887896_._3_._peg_._1870 or 887896_._3_._peg_._2020) or 887896_._3_._peg_._2675 or (887896_._3_._peg_._2019 or 887896_._3_._peg_._2386) or 887896_._3_._peg_._2677.
- H2O [cytosol] + ATP [cytosol] + ala-L-glu-L [extracellular] => ADP [cytosol] + Phosphate [cytosol] + H+ [cytosol] + ala-L-glu-L [cytosol]. Dipeptide transport via ABC system (ala-glu) (EC 3.A.1.5.-), encoded by (887896_._3_._peg_._1870 or 887896_._3_._peg_._2020) or 887896_._3_._peg_._2675 or (887896_._3_._peg_._2019 or 887896_._3_._peg_._2386) or 887896_._3_._peg_._2677.
- Phosphoenolpyruvate [cytosol] + Salicin [extracellular] <=> Pyruvate [cytosol] + Salicin-6P [cytosol]. salicin transport via PEP:Pyr PTS, encoded by 887896_._3_._peg_._1367 or 887896_._3_._peg_._1384 or 887896_._3_._peg_._1919 or 887896_._3_._peg_._2056 or 887896_._3_._peg_._2537.
- Phosphoenolpyruvate [cytosol] + GLUM [extracellular] <=> Pyruvate [cytosol] + D-Glucosamine phosphate [cytosol]. D-glucosamine transport via PEP:Pyr PTS, encoded by 887896_._3_._peg_._1367 or 887896_._3_._peg_._1384 or 887896_._3_._peg_._1919 or 887896_._3_._peg_._2056 or 887896_._3_._peg_._2537.
- Phosphoenolpyruvate [cytosol] + D-Fructose [extracellular] <=> Pyruvate [cytosol] + D-fructose-1-phosphate [cytosol]. D-fructose transport via PEP:Pyr PTS, encoded by 887896_._3_._peg_._1367 or 887896_._3_._peg_._1384 or 887896_._3_._peg_._1919 or 887896_._3_._peg_._2056 or 887896_._3_._peg_._2537.
- Phosphoenolpyruvate [cytosol] + D-Mannitol [extracellular] <=> Pyruvate [cytosol] + D-mannitol-1-phosphate [cytosol]. mannitol transport via PEP:Pyr PTS, encoded by 887896_._3_._peg_._1367 or 887896_._3_._peg_._1384 or 887896_._3_._peg_._1919 or 887896_._3_._peg_._2056 or 887896_._3_._peg_._2537.
- Phosphoenolpyruvate [cytosol] + Maltose [extracellular] <=> Pyruvate [cytosol] + maltose-6-phosphate [cytosol]. maltose transport via PEP:Pyr PTS, encoded by 887896_._3_._peg_._1367 or 887896_._3_._peg_._1384 or 887896_._3_._peg_._1919 or 887896_._3_._peg_._2056 or 887896_._3_._peg_._2537.
- Phosphoenolpyruvate [cytosol] + Sucrose [extracellular] <=> Pyruvate [cytosol] + 6-Phosphosucrose [cytosol]. sucrose transport via PEP:Pyr PTS, encoded by (887896_._3_._peg_._1367 or 887896_._3_._peg_._1384 or 887896_._3_._peg_._1919 or 887896_._3_._peg_._2056 or 887896_._3_._peg_._2537) and (887896_._3_._peg_._1815 or 887896_._3_._peg_._207) and (887896_._3_._peg_._1815 or 887896_._3_._peg_._207).
- Phosphoenolpyruvate [cytosol] + Dulcose [extracellular] <=> Pyruvate [cytosol] + Galactitol 1-phosphate [cytosol]. Galactitol transport via PEP:Pyr PTS, encoded by (887896_._3_._peg_._1367 or 887896_._3_._peg_._1384 or 887896_._3_._peg_._1919 or 887896_._3_._peg_._2056 or 887896_._3_._peg_._2537) and (887896_._3_._peg_._2557 or 887896_._3_._peg_._55) and 887896_._3_._peg_._2556 and 887896_._3_._peg_._54.
- Phosphoenolpyruvate [cytosol] + N-Acetyl-D-glucosamine [extracellular] <=> Pyruvate [cytosol] + N-Acetyl-D-glucosamine 6-phosphate [cytosol]. N-Acetyl-D-glucosamine transport via PEP:Pyr PTS, encoded by 887896_._3_._peg_._1367 or 887896_._3_._peg_._1384 or 887896_._3_._peg_._1919 or 887896_._3_._peg_._2056 or 887896_._3_._peg_._2537.
- Phosphoenolpyruvate [cytosol] + Ursin [extracellular] <=> Pyruvate [cytosol] + Arbutin-6P [cytosol]. arbutin transport via PEP:Pyr PTS, encoded by 887896_._3_._peg_._1367 or 887896_._3_._peg_._1384 or 887896_._3_._peg_._1919 or 887896_._3_._peg_._2056 or 887896_._3_._peg_._2537.
- Phosphoenolpyruvate [cytosol] + Sorbitol [extracellular] <=> Pyruvate [cytosol] + Sorbitol 6-phosphate [cytosol]. D-sorbitol transport via PEP:Pyr PTS, encoded by 887896_._3_._peg_._1367 or 887896_._3_._peg_._1384 or 887896_._3_._peg_._1919 or 887896_._3_._peg_._2056 or 887896_._3_._peg_._2537.
- Phosphoenolpyruvate [cytosol] + D-Mannose [extracellular] <=> Pyruvate [cytosol] + D-mannose-6-phosphate [cytosol]. D-mannose transport via PEP:Pyr PTS, encoded by 887896_._3_._peg_._1367 or 887896_._3_._peg_._1384 or 887896_._3_._peg_._1919 or 887896_._3_._peg_._2056 or 887896_._3_._peg_._2537.
- D-Glucose [extracellular] + Phosphoenolpyruvate [cytosol] <=> Pyruvate [cytosol] + D-glucose-6-phosphate [cytosol]. D-glucose transport via PEP:Pyr PTS, encoded by 887896_._3_._peg_._1367 or 887896_._3_._peg_._1384 or 887896_._3_._peg_._1919 or 887896_._3_._peg_._2056 or 887896_._3_._peg_._2537.
- Phosphoenolpyruvate [cytosol] + TRHL [extracellular] <=> Pyruvate [cytosol] + Trehalose 6-phosphate [cytosol]. trehalose transport via PEP:Pyr PTS, encoded by (887896_._3_._peg_._1301 or 887896_._3_._peg_._1639 or 887896_._3_._peg_._1640) and (887896_._3_._peg_._1301 or 887896_._3_._peg_._1639 or 887896_._3_._peg_._1640) and (887896_._3_._peg_._1367 or 887896_._3_._peg_._1384 or 887896_._3_._peg_._1919 or 887896_._3_._peg_._2056 or 887896_._3_._peg_._2537).
- H2O [cytosol] + ATP [cytosol] + Cd2+ [cytosol] => ADP [cytosol] + Phosphate [cytosol] + H+ [cytosol] + Cd2+ [extracellular]. Cadmium-translocating P-type ATPase (EC 3.6.3.3, 3.6.3.46, 3.A.3.-.-), encoded by 887896_._3_._peg_._1905 or 887896_._3_._peg_._249 or 887896_._3_._peg_._250.
- H2O [cytosol] => H2O [extracellular]. H2Ot5, no gene assigned.
- L-Glutamate [extracellular] + Na+ [extracellular] <=> L-Glutamate [cytosol] + Na+ [cytosol]. Na+/glutamate symport, encoded by 887896_._3_._peg_._352.
- L-Glutamate [extracellular] + GABA [cytosol] <=> L-Glutamate [cytosol] + GABA [extracellular]. 4-aminobutyrate/glutamate antiport, encoded by 887896_._3_._peg_._1261 or 887896_._3_._peg_._157 or 887896_._3_._peg_._604.
- H2O [cytosol] + ATP [cytosol] + Cys-Gly [extracellular] => ADP [cytosol] + Phosphate [cytosol] + H+ [cytosol] + Cys-Gly [cytosol]. oligopeptide-transporting ATPase (EC 3.6.3.23, 3.A.1.5.-), encoded by (887896_._3_._peg_._1870 or 887896_._3_._peg_._2020) or 887896_._3_._peg_._2675 or (887896_._3_._peg_._2019 or 887896_._3_._peg_._2386) or 887896_._3_._peg_._2677.
- H2O [cytosol] + ATP [cytosol] + Gly-Met [extracellular] => ADP [cytosol] + Phosphate [cytosol] + H+ [cytosol] + Gly-Met [cytosol]. oligopeptide-transporting ATPase (EC 3.6.3.23, 3.A.1.5.-), encoded by (887896_._3_._peg_._1870 or 887896_._3_._peg_._2020) or 887896_._3_._peg_._2675 or (887896_._3_._peg_._2019 or 887896_._3_._peg_._2386) or 887896_._3_._peg_._2677.
- H2O [cytosol] + ATP [cytosol] + Phosphate [extracellular] <=> ADP [cytosol] + 2 Phosphate [cytosol] + H+ [cytosol]. phosphate-transporting ATPase (EC 3.6.3.27, 3.A.1.7.-, 7.3.2.1), encoded by (887896_._3_._peg_._1561 or 887896_._3_._peg_._2509) and (887896_._3_._peg_._2507 or 887896_._3_._peg_._2508) and 887896_._3_._peg_._1562 and 887896_._3_._peg_._488.
- H2O [cytosol] + ATP [cytosol] + L-Methionine [extracellular] => ADP [cytosol] + Phosphate [cytosol] + L-Methionine [cytosol] + H+ [cytosol]. nonpolar-amino-acid-transporting ATPase (EC 3.6.3.22), encoded by (887896_._3_._peg_._2074 or 887896_._3_._peg_._2570 or 887896_._3_._peg_._627) and 887896_._3_._peg_._482.
- H2O [cytosol] + ATP [cytosol] + Zn2+ [extracellular] => ADP [cytosol] + Phosphate [cytosol] + Zn2+ [cytosol] + H+ [cytosol]. zinc transport via ABC system (EC 3.A.1.15.-, 7.2.2.s), encoded by 887896_._3_._peg_._1284 or 887896_._3_._peg_._1687.
- H2O [cytosol] + ATP [cytosol] + ala-L-asp-L [extracellular] => ADP [cytosol] + Phosphate [cytosol] + H+ [cytosol] + ala-L-asp-L [cytosol]. oligopeptide-transporting ATPase (EC 3.6.3.23, 3.A.1.5.-), encoded by (887896_._3_._peg_._1870 or 887896_._3_._peg_._2020) or 887896_._3_._peg_._2675 or (887896_._3_._peg_._2019 or 887896_._3_._peg_._2386) or 887896_._3_._peg_._2677.
- NADH [cytosol] + 3 H+ [cytosol] + Menaquinone 8 [cytosol] => NAD [cytosol] + 2 H+ [extracellular] + Menaquinol 8 [cytosol]. NADH dehydrogenase (menaquinone-8 & 2 protons) (EC 1.6.5.3), encoded by 887896_._3_._peg_._119 or 887896_._3_._peg_._120.
- NADH [cytosol] + 3.8 H+ [cytosol] + 2-Demethylmenaquinone 8 [cytosol] <=> NAD [cytosol] + 2.8 H+ [extracellular] + 2-Demethylmenaquinol 8 [cytosol]. NADH dehydrogenase (demethylmenaquinone-8 & 2.8 protons) (EC 1.6.5.3), encoded by 887896_._3_._peg_._119 or 887896_._3_._peg_._120.
- H2O [cytosol] + ATP [cytosol] + Gly-Phe [extracellular] => ADP [cytosol] + Phosphate [cytosol] + H+ [cytosol] + Gly-Phe [cytosol]. Gly-Phe ABC transporters (EC 3.A.1.5.-), encoded by (887896_._3_._peg_._1870 or 887896_._3_._peg_._2020) or 887896_._3_._peg_._2675 or (887896_._3_._peg_._2019 or 887896_._3_._peg_._2386) or 887896_._3_._peg_._2677.
- H+ [extracellular] + D-Serine [extracellular] <=> H+ [cytosol] + D-Serine [cytosol]. D-serine transport via proton symport (EC 2.A.3.1.-), encoded by 887896_._3_._peg_._2383 or 887896_._3_._peg_._2574 or 887896_._3_._peg_._2575 or 887896_._3_._peg_._574.
- L-Serine [extracellular] + H+ [extracellular] <=> L-Serine [cytosol] + H+ [cytosol]. SERt2 (EC 2.A.42.-.-), encoded by 887896_._3_._peg_._2383 or 887896_._3_._peg_._2574 or 887896_._3_._peg_._2575 or 887896_._3_._peg_._574.
- H2O [cytosol] + ATP [cytosol] + D-Methionine [extracellular] => ADP [cytosol] + Phosphate [cytosol] + H+ [cytosol] + D-Methionine [cytosol]. D-methionine transport via ABC system (EC 7.4.2.j), encoded by (887896_._3_._peg_._2074 or 887896_._3_._peg_._2570 or 887896_._3_._peg_._627) and 887896_._3_._peg_._482.
- H2O [cytosol] + ATP [cytosol] + Butyro-betaine [extracellular] => ADP [cytosol] + Phosphate [cytosol] + H+ [cytosol] + Butyro-betaine [cytosol]. Butyro-betaine ABC transport, encoded by 887896_._3_._peg_._945 and 887896_._3_._peg_._945 and 887896_._3_._peg_._946.
- H2O [cytosol] + ATP [cytosol] + Gly-Cys [extracellular] => ADP [cytosol] + Phosphate [cytosol] + H+ [cytosol] + Gly-Cys [cytosol]. Gly-Cys ABC transporters (EC 3.A.1.5.-), encoded by (887896_._3_._peg_._1870 or 887896_._3_._peg_._2020) or 887896_._3_._peg_._2675 or (887896_._3_._peg_._2019 or 887896_._3_._peg_._2386) or 887896_._3_._peg_._2677.
- H+ [extracellular] + XAN [extracellular] <=> H+ [cytosol] + XAN [cytosol]. Xanthine ion-coupled transport (EC 2.A.40.-.-), encoded by 887896_._3_._peg_._1621 or 887896_._3_._peg_._2087.
- NADH [cytosol] + 4.5 H+ [cytosol] + Ubiquinone-8 [cytosol] <=> NAD [cytosol] + 3.5 H+ [extracellular] + Ubiquinol-8 [cytosol]. NADH dehydrogenase (ubiquinone-8 & 3.5 protons) (EC 1.6.5.3), encoded by 887896_._3_._peg_._119 or 887896_._3_._peg_._120.
- H2O [cytosol] + ATP [cytosol] + Gly-Gln [extracellular] => ADP [cytosol] + Phosphate [cytosol] + H+ [cytosol] + Gly-Gln [cytosol]. oligopeptide-transporting ATPase (EC 3.6.3.23, 3.A.1.5.-), encoded by (887896_._3_._peg_._1870 or 887896_._3_._peg_._2020) or 887896_._3_._peg_._2675 or (887896_._3_._peg_._2019 or 887896_._3_._peg_._2386) or 887896_._3_._peg_._2677.
- H+ [extracellular] + Riboflavin [extracellular] <=> H+ [cytosol] + Riboflavin [cytosol]. riboflavin transport in via proton symport, encoded by 887896_._3_._peg_._709.
- H+ [extracellular] + D-Alanine [extracellular] <=> H+ [cytosol] + D-Alanine [cytosol]. D-alanine transport via proton symport (EC 2.A.3.1.-), encoded by (887896_._3_._peg_._2383 or 887896_._3_._peg_._2574 or 887896_._3_._peg_._2575 or 887896_._3_._peg_._574) or (887896_._3_._peg_._2383 or 887896_._3_._peg_._2574 or 887896_._3_._peg_._2575 or 887896_._3_._peg_._574).
- H+ [extracellular] + Galactose [extracellular] <=> H+ [cytosol] + Galactose [cytosol]. D-galactose transport in via proton symport, encoded by 887896_._3_._peg_._2808.
- L-Lysine [extracellular] + H+ [extracellular] <=> L-Lysine [cytosol] + H+ [cytosol]. L-lysine reversible transport via proton symport, encoded by 887896_._3_._peg_._1450 or 887896_._3_._peg_._1565 or 887896_._3_._peg_._2445.
- H2O [cytosol] + ATP [cytosol] + BET [extracellular] => ADP [cytosol] + Phosphate [cytosol] + H+ [cytosol] + BET [cytosol]. Glycine betaine transport via ABC system (EC 3.A.1.12.-), encoded by (887896_._3_._peg_._945 and 887896_._3_._peg_._945 and 887896_._3_._peg_._946) or 887896_._3_._peg_._946.
- H2O [cytosol] + ATP [cytosol] + Gly-Tyr [extracellular] => ADP [cytosol] + Phosphate [cytosol] + H+ [cytosol] + Gly-Tyr [cytosol]. Gly-Try ABC transporters (EC 3.A.1.5.-), encoded by (887896_._3_._peg_._1870 or 887896_._3_._peg_._2020) or 887896_._3_._peg_._2675 or (887896_._3_._peg_._2019 or 887896_._3_._peg_._2386) or 887896_._3_._peg_._2677.
- H2O [cytosol] + ATP [cytosol] + fe3 [extracellular] => ADP [cytosol] + Phosphate [cytosol] + H+ [cytosol] + fe3 [cytosol]. ATP phosphohydrolase (ferric-ion-transporting) (EC 3.6.3.30, 7.2.2.e), no gene assigned.
- H+ [cytosol] + Na+ [extracellular] <=> H+ [extracellular] + Na+ [cytosol]. Proton sodium antiport, encoded by (887896_._3_._peg_._2389 or 887896_._3_._peg_._755) or (887896_._3_._peg_._148 or 887896_._3_._peg_._149 or 887896_._3_._peg_._150 or 887896_._3_._peg_._2353 or 887896_._3_._peg_._2354) or ((887896_._3_._peg_._148 or 887896_._3_._peg_._149 or 887896_._3_._peg_._150 or 887896_._3_._peg_._2353 or 887896_._3_._peg_._2354) and 887896_._3_._peg_._262).
- Mn2+ [extracellular] + H+ [extracellular] => Mn2+ [cytosol] + H+ [cytosol]. manganese transport in via proton symport (EC 2.A.55.-.-), encoded by 887896_._3_._peg_._1681 or 887896_._3_._peg_._2664 or 887896_._3_._peg_._915.
- Co2+ [cytosol] <=> Co2+ [extracellular]. cobalt transport in/out via permease (no H+), encoded by 887896_._3_._peg_._1619 or 887896_._3_._peg_._1620.
- H2O [cytosol] + ATP [cytosol] + ARSENOBETAINE [extracellular] => ADP [cytosol] + Phosphate [cytosol] + H+ [cytosol] + ARSENOBETAINE [cytosol]. arsenobetaine transport in via ABC system, encoded by 887896_._3_._peg_._945 and 887896_._3_._peg_._945 and 887896_._3_._peg_._946.
- H2O [cytosol] + ATP [cytosol] + L-Methionine S-oxide [extracellular] => ADP [cytosol] + Phosphate [cytosol] + H+ [cytosol] + L-Methionine S-oxide [cytosol]. L-methionine S-oxide transport via ABC system, encoded by (887896_._3_._peg_._2074 or 887896_._3_._peg_._2570 or 887896_._3_._peg_._627) and 887896_._3_._peg_._482.
- H2O [cytosol] + ATP [cytosol] + Hg2+ [cytosol] => ADP [cytosol] + Phosphate [cytosol] + H+ [cytosol] + Hg2+ [extracellular]. Mercury (Hg+2) ABC transporter, encoded by 887896_._3_._peg_._1905 or 887896_._3_._peg_._249 or 887896_._3_._peg_._250.
- H2O [cytosol] + ATP [cytosol] + Ala-Leu [extracellular] => ADP [cytosol] + Phosphate [cytosol] + H+ [cytosol] + Ala-Leu [cytosol]. oligopeptide-transporting ATPase (EC 3.6.3.23, 3.A.1.5.-), encoded by (887896_._3_._peg_._1870 or 887896_._3_._peg_._2020) or 887896_._3_._peg_._2675 or (887896_._3_._peg_._2019 or 887896_._3_._peg_._2386) or 887896_._3_._peg_._2677.
- H2O [cytosol] + ATP [cytosol] + gly-asp-L [extracellular] => ADP [cytosol] + Phosphate [cytosol] + H+ [cytosol] + gly-asp-L [cytosol]. oligopeptide-transporting ATPase (EC 3.6.3.23), encoded by (887896_._3_._peg_._1870 or 887896_._3_._peg_._2020) or 887896_._3_._peg_._2675 or (887896_._3_._peg_._2019 or 887896_._3_._peg_._2386) or 887896_._3_._peg_._2677.
- H2O [cytosol] + ATP [cytosol] + crotonobetaine [extracellular] => ADP [cytosol] + Phosphate [cytosol] + H+ [cytosol] + crotonobetaine [cytosol]. Crotono-betaine ABC transport, encoded by 887896_._3_._peg_._945 and 887896_._3_._peg_._945 and 887896_._3_._peg_._946.
- H2O [cytosol] + ATP [cytosol] + gly-pro-L [extracellular] => ADP [cytosol] + Phosphate [cytosol] + H+ [cytosol] + gly-pro-L [cytosol]. Dipeptide transport via ABC system (gly-pro-L) (EC 3.A.1.5.-), encoded by (887896_._3_._peg_._1870 or 887896_._3_._peg_._2020) or 887896_._3_._peg_._2675 or (887896_._3_._peg_._2019 or 887896_._3_._peg_._2386) or 887896_._3_._peg_._2677.
- H2O [cytosol] + ATP [cytosol] + Gly-Leu [extracellular] => ADP [cytosol] + Phosphate [cytosol] + H+ [cytosol] + Gly-Leu [cytosol]. Gly-Leu ABC transporters (EC 3.A.1.5.-), encoded by (887896_._3_._peg_._1870 or 887896_._3_._peg_._2020) or 887896_._3_._peg_._2675 or (887896_._3_._peg_._2019 or 887896_._3_._peg_._2386) or 887896_._3_._peg_._2677.
- O2 [extracellular] <=> O2 [cytosol]. O2 transport via diffusion, no gene assigned.
- H2O [cytosol] + ATP [cytosol] + gly-glu-L [extracellular] => ADP [cytosol] + Phosphate [cytosol] + H+ [cytosol] + gly-glu-L [cytosol]. Dipeptide transport via ABC system (gly-glu), encoded by (887896_._3_._peg_._1870 or 887896_._3_._peg_._2020) or 887896_._3_._peg_._2675 or (887896_._3_._peg_._2019 or 887896_._3_._peg_._2386) or 887896_._3_._peg_._2677.
- H2O [cytosol] + ATP [cytosol] + Ala-Gln [extracellular] => ADP [cytosol] + Phosphate [cytosol] + H+ [cytosol] + Ala-Gln [cytosol]. oligopeptide-transporting ATPase (EC 3.6.3.23, 3.A.1.5.-), encoded by (887896_._3_._peg_._1870 or 887896_._3_._peg_._2020) or 887896_._3_._peg_._2675 or (887896_._3_._peg_._2019 or 887896_._3_._peg_._2386) or 887896_._3_._peg_._2677.
- H+ [extracellular] + Uracil [extracellular] <=> H+ [cytosol] + Uracil [cytosol]. Uracil permease (EC 2.A.40.-.-), encoded by 887896_._3_._peg_._113 or 887896_._3_._peg_._275 or 887896_._3_._peg_._276.
- H2O [cytosol] + ATP [cytosol] + met-L-ala-L [extracellular] => ADP [cytosol] + Phosphate [cytosol] + H+ [cytosol] + met-L-ala-L [cytosol]. Dipeptide transport via ABC system (met-ala) (EC 3.A.1.5.-), encoded by (887896_._3_._peg_._1870 or 887896_._3_._peg_._2020) or 887896_._3_._peg_._2675 or (887896_._3_._peg_._2019 or 887896_._3_._peg_._2386) or 887896_._3_._peg_._2677.
- H2O [cytosol] + ATP [cytosol] + gly-asn-L [extracellular] => ADP [cytosol] + Phosphate [cytosol] + H+ [cytosol] + gly-asn-L [cytosol]. Dipeptide transport via ABC system (gly-asn) (EC 3.A.1.5.-), encoded by (887896_._3_._peg_._1870 or 887896_._3_._peg_._2020) or 887896_._3_._peg_._2675 or (887896_._3_._peg_._2019 or 887896_._3_._peg_._2386) or 887896_._3_._peg_._2677.
- K+ [extracellular] <=> K+ [cytosol]. Potassium uptake (EC 1.A.1.-.-), encoded by 887896_._3_._peg_._491.
- H2O [cytosol] + ATP [cytosol] + Ala-His [extracellular] => ADP [cytosol] + Phosphate [cytosol] + H+ [cytosol] + Ala-His [cytosol]. oligopeptide-transporting ATPase (EC 3.6.3.23, 3.A.1.5.-), encoded by (887896_._3_._peg_._1870 or 887896_._3_._peg_._2020) or 887896_._3_._peg_._2675 or (887896_._3_._peg_._2019 or 887896_._3_._peg_._2386) or 887896_._3_._peg_._2677.
- H2O [cytosol] + ATP [cytosol] + Thiamin [extracellular] => ADP [cytosol] + Phosphate [cytosol] + H+ [cytosol] + Thiamin [cytosol]. thiamine transport via ABC system (EC 7.6.2.p), encoded by 887896_._3_._peg_._145 and 887896_._3_._peg_._146.
- CO2 [extracellular] <=> CO2 [cytosol]. CO2 transporter via diffusion, no gene assigned.
- Sulfate [extracellular] + H+ [extracellular] => Sulfate [cytosol] + H+ [cytosol]. sulfate transport in via proton symport (EC 2.A.53.-.-), no gene assigned.
- H2O [cytosol] + ATP [cytosol] + Heme [extracellular] => ADP [cytosol] + Phosphate [cytosol] + Heme [cytosol] + H+ [cytosol]. Heme transport via ABC system, no gene assigned.
- Menaquinone 7 [extracellular] => Menaquinone 7 [cytosol]. Menaquinone transport, no gene assigned.
- NADP [extracellular] => NADP [cytosol]. NADP transporter, no gene assigned.
- H+ [extracellular] + Folate [extracellular] => H+ [cytosol] + Folate [cytosol]. folate transport via proton simport, no gene assigned.
- Ca2+ [extracellular] + H+ [cytosol] => Ca2+ [cytosol] + H+ [extracellular]. calcium transport in/out via proton antiporter (EC 2.A.19.-.-), no gene assigned.
- H2O [cytosol] + ATP [cytosol] + L-Arginine [extracellular] => ADP [cytosol] + Phosphate [cytosol] + L-Arginine [cytosol] + H+ [cytosol]. ATP phosphohydrolase (polar-amino-acid-importing) (EC 3.6.3.21, 3.A.1.3.-), no gene assigned.
- H2O [cytosol] + ATP [cytosol] + Spermidine [extracellular] => ADP [cytosol] + Phosphate [cytosol] + H+ [cytosol] + Spermidine [cytosol]. spermidine transport via ABC system (EC 3.6.3.31), no gene assigned.
- Cl- [extracellular] => Cl- [cytosol]. chlorideion transport out via diffusion, no gene assigned.
- H+ [extracellular] + 4-Hydroxybenzoate [extracellular] => H+ [cytosol] + 4-Hydroxybenzoate [cytosol]. 4-Hydroxybenzoate transport via proton symport, no gene assigned.
- H2O [cytosol] + ATP [cytosol] + L-Isoleucine [extracellular] => ADP [cytosol] + Phosphate [cytosol] + H+ [cytosol] + L-Isoleucine [cytosol]. nonpolar-amino-acid-transporting ATPase (EC 3.6.3.22), no gene assigned.
- L-Tryptophan [extracellular] + H+ [extracellular] => L-Tryptophan [cytosol] + H+ [cytosol]. L-tryptophan transport in via proton symport (EC 2.A.3.1.-), no gene assigned.
- 2 H+ [extracellular] + Dephospho-CoA [extracellular] => 2 H+ [cytosol] + Dephospho-CoA [cytosol]. Dephospho-CoA transporter, no gene assigned.
- H2O [cytosol] + ATP [cytosol] + Putrescine [extracellular] => ADP [cytosol] + Phosphate [cytosol] + H+ [cytosol] + Putrescine [cytosol]. putrescine transport via ABC system (EC 3.6.3.31), no gene assigned.
- H2O [cytosol] + ATP [cytosol] + L-Valine [extracellular] => ADP [cytosol] + Phosphate [cytosol] + H+ [cytosol] + L-Valine [cytosol]. nonpolar-amino-acid-transporting ATPase (EC 3.6.3.22), no gene assigned.
- H+ [extracellular] + ocdca [extracellular] => H+ [cytosol] + ocdca [cytosol]. Octadecanoate transport via proton symport, no gene assigned.
- CoA [extracellular] => CoA [cytosol]. CoA transporter, no gene assigned.
- H2O [cytosol] + ATP [cytosol] + Cu2+ [extracellular] => ADP [cytosol] + Phosphate [cytosol] + Cu2+ [cytosol] + H+ [cytosol]. Copper transport via ABC system, encoded by 887896_._3_._peg_._1905 or 887896_._3_._peg_._249 or 887896_._3_._peg_._250.
- H2O [cytosol] + ATP [cytosol] + Cu2+ [cytosol] => ADP [cytosol] + Phosphate [cytosol] + Cu2+ [extracellular] + H+ [cytosol]. Copper-transporting ATPase (EC 3.6.3.-, 3.6.3.4, 3.A.3.-.-), encoded by 887896_._3_._peg_._1905 or 887896_._3_._peg_._249 or 887896_._3_._peg_._250.
- H2O [cytosol] + ATP [cytosol] + Mg [extracellular] => ADP [cytosol] + Phosphate [cytosol] + H+ [cytosol] + Mg [cytosol]. Mg2+-importing ATPase (EC 3.6.3.2, 7.2.2.m), no gene assigned.
- Mg [cytosol] <=> Mg [extracellular]. magnesium transport in/out via permease (no H+) (EC 1.A.35.-.-), encoded by 887896_._3_._peg_._1619 or 887896_._3_._peg_._1620.